Inorganic Ion Transport and Metabolism in Achromobacter xylosoxidans
Subsystem of Achromobacter xylosoxidans PCF1_G1387 (cristalzucsd/Achromobacter_xylosoxidans), a genome-scale metabolic model of Achromobacter xylosoxidans. It holds 79 reactions and 65 genes.
The model file names no subsystems; reactions are grouped by the subsystem or pathway that their identifiers have in BiGG, VMH, KEGG or MetaCyc, so a group may be only a fragment of its pathway.

- 2 O2 + Hydrogen sulfide => 2 H+ + Sulfate in the cytoplasm. Hydrogen sulfide oxidation, no gene assigned.
- O2 [periplasm] <=> O2 [cytoplasm]. O2 transport via diffusion (periplasm), spontaneous (no gene).
- H+ [periplasm] + Enterochelin [periplasm] => H+ [cytoplasm] + Enterochelin [extracellular]. Enterochelin transport (secretion periplasm), encoded by fig|222.276.peg.1077.
- Iron (Fe3+) + Enterochelin => Fe-enterobactin in the extracellular. Enterobactin Fe(III) binding (spontaneous), spontaneous (no gene).
- Hydrogen cyanide + Thiosulfate => Thiocyanate + H+ + Sulfite in the periplasm. Cyanide sulfurtransferase (periplasmic) (EC 2.8.1.1), encoded by fig|222.276.peg.2412 or fig|222.276.peg.1287.
- Nitric oxide [periplasm] <=> Nitric oxide [cytoplasm]. NO transport (diffusion), spontaneous (no gene).
- Nitrous oxide [periplasm] <=> Nitrous oxide [cytoplasm]. Nitrious oxide transport (diffusion), spontaneous (no gene).
- Ferrichrome minus Fe(III) + Iron (Fe3+) => Ferrichrome in the extracellular. Ferrichrome Fe(III)-loading reaction (spontaneous), spontaneous (no gene).
- Aerobactin minus Fe3 + Iron (Fe3+) => Aerobactin in the extracellular. Aerobactin Fe-loading reaction (spontaneous), spontaneous (no gene).
- Iron (Fe3+) + Ferroxamine minus Fe(3) => Generic ferrioxamine-Fe-III in the extracellular. Ferroxamine Fe3-loading reaction (spontaneous), spontaneous (no gene).
- Iron (Fe3+) + Fe(III)hydoxamate, unloaded => Fe(III)hydroxamate in the extracellular. Fe(III) hydroxamate Fe-loading reaction (spontaneaous), spontaneous (no gene).
- H+ [extracellular] + Silver [cytoplasm] => Silver [extracellular] + H+ [cytoplasm]. Silver transport out via proton antiport, encoded by fig|222.276.peg.4211 and fig|222.276.peg.3712 and fig|222.276.peg.2768.
- Coprogen unloaded (no Fe(III)) + Iron (Fe3+) => Coprogen in the extracellular. Coprogen Fe-loading reaction (spontaneaous), spontaneous (no gene).
- 2 H+ [periplasm] + Sodium [cytoplasm] => 2 H+ [cytoplasm] + Sodium [periplasm]. Sodium proton antiporter (H:NA is 2) (periplasm), encoded by fig|222.276.peg.4271.
- Ammonium [periplasm] <=> Ammonium [cytoplasm]. Ammonia reversible transport (periplasm), encoded by fig|222.276.peg.1889.
- Nitrate [periplasm] + Nitrite [cytoplasm] => Nitrite [periplasm] + Nitrate [cytoplasm]. Nitrate transport in via nitrite antiport (periplasm), encoded by fig|222.276.peg.1351 or fig|222.276.peg.1350.
- ATP [cytoplasm] + H2O [cytoplasm] + Phosphate [periplasm] => H+ [cytoplasm] + ADP [cytoplasm] + 2 Phosphate [cytoplasm]. Phosphate transport via ABC system (uptake, periplasm) (EC 3.6.3.27), encoded by fig|222.276.peg.5291 and fig|222.276.peg.5289 and fig|222.276.peg.5290 and fig|222.276.peg.5292.
- ATP [cytoplasm] + Tungstate [periplasm] + H2O [cytoplasm] => H+ [cytoplasm] + ADP [cytoplasm] + Phosphate [cytoplasm] + Tungstate [cytoplasm]. Tungstate transport via ABC system (periplasm) (EC 3.6.3.55), encoded by fig|222.276.peg.5395 and fig|222.276.peg.5396 and fig|222.276.peg.5397.
- ATP [cytoplasm] + Molybdate [periplasm] + H2O [cytoplasm] => H+ [cytoplasm] + ADP [cytoplasm] + Phosphate [cytoplasm] + Molybdate [cytoplasm]. Molybdate transport via ABC system (periplasm) (EC 3.6.3.29), encoded by (fig|222.276.peg.5395 and fig|222.276.peg.5396 and fig|222.276.peg.5397) or (fig|222.276.peg.1211 and fig|222.276.peg.1210 and fig|222.276.peg.2490) or (fig|222.276.peg.1209 and fig|222.276.peg.2493 and fig|222.276.peg.1211 and fig|222.276.peg.1210) or ((fig|222.276.peg.2492 or fig|222.276.peg.1210) and fig|222.276.peg.2491 and fig|222.276.peg.1211).
- ATP [cytoplasm] + Magnesium [periplasm] + H2O [cytoplasm] => H+ [cytoplasm] + Magnesium [cytoplasm] + ADP [cytoplasm] + Phosphate [cytoplasm]. Magnesium (Mg+2) ABC transporter (ubtake, periplasm) (EC 3.6.3.2), encoded by fig|222.276.peg.2963.
- 2 H+ [cytoplasm] + Magnesium [periplasm] <=> 2 H+ [periplasm] + Magnesium [cytoplasm]. Magnesium (Mg+2) transport in/out via proton antiport (periplasm), no gene assigned.
- Sulfur dioxide [periplasm] <=> Sulfur dioxide [cytoplasm]. SO2 transport via diffusion (periplasm), spontaneous (no gene).
- H+ [periplasm] + Sodium [cytoplasm] => H+ [cytoplasm] + Sodium [periplasm]. Sodium transport out via proton antiport (cytoplasm to periplasm), encoded by fig|222.276.peg.1182.
- H+ [periplasm] + Sulfate [periplasm] => H+ [cytoplasm] + Sulfate [cytoplasm]. Sulfate transport in via proton symport (periplasm to cytoplasm), no gene assigned.
- Sodium [periplasm] + Calcium [cytoplasm] <=> Calcium [periplasm] + Sodium [cytoplasm]. Calcium / sodium antiporter (1:1), no gene assigned.
- H+ [periplasm] + Calcium [cytoplasm] => Calcium [periplasm] + H+ [cytoplasm]. Calcium (Ca+2) transport out via proton antiport (periplasm), encoded by fig|222.276.peg.1182.
- Magnesium [periplasm] => Magnesium [cytoplasm]. Magnesium (+2) transport in via diffusion, encoded by fig|222.276.peg.3134.
- H+ [cytoplasm] + 2 Chloride [periplasm] => H+ [periplasm] + 2 Chloride [cytoplasm]. Chloride transport out via proton antiport (2:1) (periplasm), encoded by fig|222.276.peg.4021.
- NADPH + 2 2-3-dihydroxybenzoylserine trimer-Fe-III => 3 H+ + 2 Fe2+ + NADP+ + 2 2-3-dihydroxybenzoylserine trimer in the cytoplasm. Fe(III)-(2,3-dihydroxybenzoylserine)3 reductase via NADPH, encoded by fig|222.276.peg.4527.
- H+ [periplasm] + Fe2+ [cytoplasm] => Fe2+ [periplasm] + H+ [cytoplasm]. Iron (Fe+2) transport out via proton antiport (periplasm), encoded by fig|222.276.peg.744.
- 4 Fe2+ + 4 H+ + O2 => 2 H2O + 4 Iron (Fe3+) in the periplasm. Ferroxidase (EC 1.16.3.1), encoded by fig|222.276.peg.3846.
- ATP [cytoplasm] + H2O [cytoplasm] + Iron (Fe3+) [periplasm] => H+ [cytoplasm] + ADP [cytoplasm] + Phosphate [cytoplasm] + Iron (Fe3+) [cytoplasm]. Iron (III) transport via ABC system (periplasm to cytoplasm) (EC 3.6.3.30), no gene assigned.
- Fe2+ [periplasm] + H+ [periplasm] => H+ [cytoplasm] + Fe2+ [cytoplasm]. Iron (II) transport in via proton symport (periplasm), encoded by fig|222.276.peg.224 or fig|222.276.peg.1153.
- Fe2+ [periplasm] => Fe2+ [cytoplasm]. Iron (+2) transport in via permease (no H+), encoded by fig|222.276.peg.4693.
- 2 Citrate + Iron (Fe3+) => Fe(III)dicitrate in the extracellular. Dicitrate Fe(III) binding (spontaneous), spontaneous (no gene).
- ATP [cytoplasm] + Selenate [periplasm] + H2O [cytoplasm] => H+ [cytoplasm] + ADP [cytoplasm] + Phosphate [cytoplasm] + Selenate [cytoplasm]. Selenatenate transport via ABC system (periplasm), encoded by (fig|222.276.peg.1211 and fig|222.276.peg.2490 and fig|222.276.peg.1209 and fig|222.276.peg.1210) or (fig|222.276.peg.1211 and fig|222.276.peg.2490 and fig|222.276.peg.2493 and fig|222.276.peg.1210) or fig|222.276.peg.1217 or fig|222.276.peg.1216.
- H+ [periplasm] + Phosphate [periplasm] => H+ [cytoplasm] + Phosphate [cytoplasm]. Phosphate reversible transport via symport (periplasm), encoded by fig|222.276.peg.5160.
- Chloride [periplasm] => Chloride [cytoplasm]. Chloride ion transport in via diffusion (periplasm), encoded by fig|222.276.peg.4021.
- Phosphate [cytoplasm] => Phosphate [periplasm]. Phosphate export via facillated diffusion (periplasm), encoded by fig|222.276.peg.2416.
- 2 Fe(III)dicitrate + NADPH => H+ + 2 Fe2+ + NADP+ + 4 Citrate in the cytoplasm. Ferric-dicitrate reductase via nadph, encoded by fig|222.276.peg.4527.
- ATP [cytoplasm] + H2O [cytoplasm] + Thiosulfate [periplasm] => H+ [cytoplasm] + ADP [cytoplasm] + Phosphate [cytoplasm] + Thiosulfate [cytoplasm]. Thiosulfate transport via ABC system (periplasm) (EC 3.6.3.25), encoded by fig|222.276.peg.2490 or ((fig|222.276.peg.2492 or fig|222.276.peg.1210) and fig|222.276.peg.2491 and fig|222.276.peg.1211).
- ATP [cytoplasm] + H2O [cytoplasm] + Sulfate [periplasm] => H+ [cytoplasm] + ADP [cytoplasm] + Phosphate [cytoplasm] + Sulfate [cytoplasm]. Sulfate transport via ABC system (periplasm) (EC 3.6.3.25), encoded by fig|222.276.peg.2490 or ((fig|222.276.peg.2492 or fig|222.276.peg.1210) and fig|222.276.peg.2491 and fig|222.276.peg.1211).
- O2 + Isethionic acid + Reduced FMN => H+ + Sulfite + H2O + FMN + Glycolaldehyde in the cytoplasm. FMNH2-dependent monooxygenase (EC 1.14.14.5), encoded by fig|222.276.peg.3651.
- O2 + Reduced FMN + Ethanesulfonate => H+ + Sulfite + H2O + FMN + Acetaldehyde in the cytoplasm. FMNH2-dependent monooxygenase (ethanesulfonate), encoded by fig|222.276.peg.3651.
- O2 + Butanesulfonate + Reduced FMN => Butanal + H+ + Sulfite + H2O + FMN in the cytoplasm. FMNH2-dependent monooxygenase (butanesulfonate) (EC 1.14.14.5), encoded by fig|222.276.peg.3651.
- O2 + Sulfoacetate + Reduced FMN => H+ + Sulfite + Glyoxylate + H2O + FMN in the cytoplasm. FMNH2-dependent monooxygenase (sulfoacetate), encoded by fig|222.276.peg.3651.
- O2 + Reduced FMN + Methanesulfonate => H+ + Formaldehyde + Sulfite + H2O + FMN in the cytoplasm. FMNH2-dependent monooxygenase (methanesulfonate) (EC 1.14.14.34, 1.14.14.5), encoded by fig|222.276.peg.3651.
- Acetyl-CoA + Aminomethylphosphonate => 2-N-acetamidomethylphosphonate + CoA in the cytoplasm. Aminoalkylphosphonate N-acetyltransferase, encoded by fig|222.276.peg.1424.
- ATP [cytoplasm] + H2O [cytoplasm] + Fe(III)hydroxamate [periplasm] => H+ [cytoplasm] + ADP [cytoplasm] + Phosphate [cytoplasm] + Fe(III)hydroxamate [cytoplasm]. Ferric-dicitrate transport via ABC system (periplasm), encoded by fig|222.276.peg.5035 and fig|222.276.peg.1256.
- H+ [periplasm] + Mercury charged 2 [cytoplasm] => H+ [cytoplasm] + Mercury charged 2 [periplasm]. Mercury (Hg+2) transport out via proton antiport (periplasm), encoded by fig|222.276.peg.744.
- Mercury charged 2 [cytoplasm] + ATP [cytoplasm] + H2O [cytoplasm] => H+ [cytoplasm] + ADP [cytoplasm] + Phosphate [cytoplasm] + Mercury charged 2 [periplasm]. Mercury (Hg+2) ABC transporter (periplasm), encoded by fig|222.276.peg.878.
- ATP [cytoplasm] + H2O [cytoplasm] + Cu+ [cytoplasm] => H+ [cytoplasm] + ADP [cytoplasm] + Phosphate [cytoplasm] + Cu+ [periplasm]. Copper (Cu +1) ABC transporter (periplasm) (EC 3.6.3.54), encoded by fig|222.276.peg.878.
- ATP [cytoplasm] + H2O [cytoplasm] + Fe(III)dicitrate [periplasm] => H+ [cytoplasm] + ADP [cytoplasm] + Phosphate [cytoplasm] + Iron (Fe3+) [cytoplasm] + 2 Citrate [cytoplasm]. Iron transport from ferric-dicitrate via ABC system (periplasm), encoded by fig|222.276.peg.1256 and fig|222.276.peg.5035.
- ATP [cytoplasm] + Ferrichrome [periplasm] + H2O [cytoplasm] => H+ [cytoplasm] + ADP [cytoplasm] + Phosphate [cytoplasm] + Ferrichrome [cytoplasm]. Ferrichrome transport via ABC system (periplasm) (EC 3.6.3.34), encoded by fig|222.276.peg.5035 and fig|222.276.peg.1256 and fig|222.276.peg.1255.
- ATP [cytoplasm] + H2O [cytoplasm] + Fe-enterobactin [periplasm] => H+ [cytoplasm] + ADP [cytoplasm] + Phosphate [cytoplasm] + Fe-enterobactin [cytoplasm]. Fe-enterobactin transport via ABC system (periplasm) (EC 3.6.3.34), encoded by fig|222.276.peg.5035 and fig|222.276.peg.1256 and fig|222.276.peg.1255.
- NADPH + 2 Fe-enterobactin => H+ + 2 Fe2+ + NADP+ + 2 Enterochelin in the cytoplasm. Fe-enterobactin reduction via nadph, encoded by fig|222.276.peg.4527.
- 2 Reduced glutathione + Arsenate => Arsenite + H2O + Oxidized glutathione in the cytoplasm. Arsenate reductase (EC 1.20.4.1), encoded by fig|222.276.peg.4861.
- Selenite [periplasm] + ATP [cytoplasm] + H2O [cytoplasm] => H+ [cytoplasm] + ADP [cytoplasm] + Phosphate [cytoplasm] + Selenite [cytoplasm]. Selenite ABC transporter (periplasm), encoded by (fig|222.276.peg.1211 and fig|222.276.peg.2490 and fig|222.276.peg.1209 and fig|222.276.peg.1210) or (fig|222.276.peg.1211 and fig|222.276.peg.2490 and fig|222.276.peg.2493 and fig|222.276.peg.1210).
- H+ [periplasm] + Potassium [periplasm] => H+ [cytoplasm] + Potassium [cytoplasm]. Potassium transport in via proton symport (periplasm), encoded by fig|222.276.peg.4378 or fig|222.276.peg.4377.
- H+ [periplasm] + Potassium [cytoplasm] => H+ [cytoplasm] + Potassium [periplasm]. Potassium transport out via proton antiport (periplasm), encoded by fig|222.276.peg.1182 or fig|222.276.peg.2855.
- ATP [cytoplasm] + H2O [cytoplasm] + Potassium [periplasm] => H+ [cytoplasm] + ADP [cytoplasm] + Phosphate [cytoplasm] + Potassium [cytoplasm]. Potassium ABC transporter (periplasm) (EC 3.6.3.10, 3.6.3.12), encoded by fig|222.276.peg.2888 and fig|222.276.peg.2887 and (fig|222.276.peg.2886 or fig|222.276.peg.2886).
- ATP [cytoplasm] + Nickel [periplasm] + H2O [cytoplasm] => H+ [cytoplasm] + Nickel [cytoplasm] + ADP [cytoplasm] + Phosphate [cytoplasm]. Nickel transport via ABC system (uptake, periplasm) (EC 3.6.3.24), encoded by (fig|222.276.peg.3001 and fig|222.276.peg.1906 and fig|222.276.peg.5808 and fig|222.276.peg.114 and fig|222.276.peg.2622) or fig|222.276.peg.2963.
- Nickel [cytoplasm] + H+ [periplasm] => H+ [cytoplasm] + Nickel [periplasm]. Nickle (Ni+2) transport out via proton antiport (periplasm), encoded by fig|222.276.peg.744 or fig|222.276.peg.2527.
- Nickel [periplasm] => Nickel [cytoplasm]. Nickel (+2) transport in via permease (no H+), encoded by fig|222.276.peg.65 or fig|222.276.peg.5673.
- Nickel [cytoplasm] + ATP [cytoplasm] + H2O [cytoplasm] => H+ [cytoplasm] + ADP [cytoplasm] + Phosphate [cytoplasm] + Nickel [periplasm]. Nickle (Ni+2) ABC transporter (periplasm) (EC 3.6.3.24), encoded by fig|222.276.peg.878.
- ATP [cytoplasm] + Copper [cytoplasm] + H2O [cytoplasm] => Copper [periplasm] + H+ [cytoplasm] + ADP [cytoplasm] + Phosphate [cytoplasm]. Copper (Cu+2) ABC transporter (periplasm) (EC 3.6.3.4), encoded by fig|222.276.peg.878 or fig|222.276.peg.1618 or fig|222.276.peg.5595 or fig|222.276.peg.5429.
- Copper [periplasm] => Copper [cytoplasm]. Copper transport in via permease (no H+), encoded by fig|222.276.peg.4693.
- Cadmium [cytoplasm] + ATP [cytoplasm] + H2O [cytoplasm] => H+ [cytoplasm] + Cadmium [periplasm] + ADP [cytoplasm] + Phosphate [cytoplasm]. Cadmium (Cd+2) ABC transporter (periplasm) (EC 3.6.3.46, 3.6.3.3), encoded by fig|222.276.peg.1618 or fig|222.276.peg.878.
- Cadmium [periplasm] => Cadmium [cytoplasm]. Cadmium (+2) transport in via permease (no H+), encoded by fig|222.276.peg.4693.
- Cadmium [cytoplasm] + H+ [periplasm] => H+ [cytoplasm] + Cadmium [periplasm]. Cadmium (Cd+2) transport out via proton antiport (periplasm), encoded by fig|222.276.peg.2527.
- Zinc [periplasm] => Zinc [cytoplasm]. Zinc transport in via permease (no H+), encoded by fig|222.276.peg.4693.
- H+ [periplasm] + Zinc [cytoplasm] => H+ [cytoplasm] + Zinc [periplasm]. Zinc (Zn+2) transport out via proton antiport (periplasm), encoded by fig|222.276.peg.2527.
- Zinc [periplasm] + ATP [cytoplasm] + H2O [cytoplasm] => H+ [cytoplasm] + ADP [cytoplasm] + Phosphate [cytoplasm] + Zinc [cytoplasm]. Zinc (Zn+2) transport via ABC system (periplasm) (EC 3.6.3.5), encoded by fig|222.276.peg.4218 and fig|222.276.peg.4219 and fig|222.276.peg.4217.
- Zinc [cytoplasm] + ATP [cytoplasm] + H2O [cytoplasm] => H+ [cytoplasm] + ADP [cytoplasm] + Phosphate [cytoplasm] + Zinc [periplasm]. Zinc (Zn+2) ABC transporter, efflux (periplasm) (EC 3.6.3.5), encoded by fig|222.276.peg.878.
- Co2+ [periplasm] => Co2+ [cytoplasm]. Cobalt transport in via permease (no H+), encoded by fig|222.276.peg.65 or fig|222.276.peg.5673.
- H+ [periplasm] + Co2+ [cytoplasm] => H+ [cytoplasm] + Co2+ [periplasm]. Cobalt (Co+2) transport out via proton antiport (periplasm), encoded by fig|222.276.peg.2527.
- ATP [cytoplasm] + Co2+ [cytoplasm] + H2O [cytoplasm] => H+ [cytoplasm] + ADP [cytoplasm] + Phosphate [cytoplasm] + Co2+ [periplasm]. Cobalt (Co+2) ABC transporter (periplasm), encoded by fig|222.276.peg.878.
- Manganese [periplasm] => Manganese [cytoplasm]. Manganese transport in via permease (no H+), encoded by fig|222.276.peg.4693.
- Manganese [cytoplasm] + H+ [periplasm] => H+ [cytoplasm] + Manganese [periplasm]. Manganese (Mn+2) transport out via proton antiport (periplasm), encoded by fig|222.276.peg.2527.

Genes: fig|222.276.peg.4378, fig|222.276.peg.4377, fig|222.276.peg.1077, fig|222.276.peg.2412, fig|222.276.peg.1287, fig|222.276.peg.3846, fig|222.276.peg.4211, fig|222.276.peg.3712, fig|222.276.peg.2768, fig|222.276.peg.224, fig|222.276.peg.1153, fig|222.276.peg.2888, fig|222.276.peg.2887, fig|222.276.peg.2886, fig|222.276.peg.4271, fig|222.276.peg.1889, fig|222.276.peg.1351, fig|222.276.peg.1350, fig|222.276.peg.5291, fig|222.276.peg.5289, fig|222.276.peg.5290, fig|222.276.peg.5292, fig|222.276.peg.5395, fig|222.276.peg.5396, fig|222.276.peg.5397, fig|222.276.peg.1211, fig|222.276.peg.1210, fig|222.276.peg.2490, fig|222.276.peg.1209, fig|222.276.peg.2493, fig|222.276.peg.2492, fig|222.276.peg.2491, fig|222.276.peg.3001, fig|222.276.peg.1906, fig|222.276.peg.5808, fig|222.276.peg.114, fig|222.276.peg.2622, fig|222.276.peg.2963, fig|222.276.peg.878, fig|222.276.peg.1618, fig|222.276.peg.5595, fig|222.276.peg.5429, fig|222.276.peg.1182, fig|222.276.peg.2855, fig|222.276.peg.4693, fig|222.276.peg.65, fig|222.276.peg.5673, fig|222.276.peg.3134, fig|222.276.peg.4021, fig|222.276.peg.4527, fig|222.276.peg.1217, fig|222.276.peg.1216, fig|222.276.peg.5160, fig|222.276.peg.2416, fig|222.276.peg.3651, fig|222.276.peg.1424, fig|222.276.peg.2527, fig|222.276.peg.744, fig|222.276.peg.5035, fig|222.276.peg.1256, fig|222.276.peg.4218, fig|222.276.peg.4219, fig|222.276.peg.4217, fig|222.276.peg.1255, fig|222.276.peg.4861